Folate biosynthesis in Mycobacterium tuberculosis H37Rv
Subsystem of 83332.12 (emmamglass/ProbioticsAndWomensHealth), a genome-scale metabolic model of Mycobacterium tuberculosis H37Rv. It holds 13 reactions and 17 genes.
The model file names no subsystems; reactions are grouped by the subsystem or pathway that their identifiers have in BiGG, VMH, KEGG or MetaCyc, so a group may be only a fragment of its pathway.
Gene identifiers with a prefix, such as mtuh:I917_06110, appear to be sequence matches in KEGG and can belong to other species.

1. Molybdenum Cofactor Biosynthesis Protein 1 (rxn24829_c), EC 4.1.99.18
   H2O + GTP -> 8-amino-2,12,12-trihydroxy-4,4a,5a,6,9,10,11,11a,12,12a-decahydro-[1,3,2]dioxaphosphinino[4',5':5,6]pyrano[3,2-g]pteridine 2-oxide + PPi + H+  (cytosol)
   Genes: mtuh:I917_06110 or mtu:Rv0869c or ccx:COCOR_03703 or mhi:Mhar_2189

2. Aminodeoxychorismate Synthase (rxn20499_c), EC 2.6.1.85
   L-Glutamine + Chorismate <-> ADC + L-Glutamate  (cytosol)
   Genes: rha:RHA1_ro06665 or mtc:MT1034 or mtu:Rv0013

3. 7,8-dihydrofolate synthetase (rxn19488_c), EC 6.3.2.12, 6.3.2.17
   ATP + L-Glutamate + Dihydropteroate -> ADP + Phosphate + H+ + Dihydrofolate  (cytosol)
   Genes: mtu:Rv2447c

4. Aminodeoxychorismate Lyase (rxn19071_c), EC 4.1.3.38
   ADC -> Pyruvate + H+ + ABEE  (cytosol)
   Genes: mtu:Rv0812

5. (2-amino-4-hydroxy-7,8-dihydropteridin-6-yl)methyl-diphosphate:4-aminobenzoate 2-amino-4-hydroxydihydropteridine-6-methenyltransferase (rxn30380_c), EC 2.5.1.15
   ABEE + 2-Amino-4-hydroxy-6-hydroxymethyl-7-8-dihydropteridinediphosphate -> Dihydropteroate + PPi  (cytosol)
   Genes: mte:CCDC5079_3347 or mte:CCDC5079_1116

6. 2-Amino-4-hydroxy-6-hydroxymethyl-7,8-dihydropteridine:4- (rxn30369_c), EC 2.5.1.15
   6-hydroxymethyl dihydropterin + ABEE <-> H2O + Dihydropteroate  (cytosol)
   Genes: mte:CCDC5079_3347 or mte:CCDC5079_1116

7. Gtp 8,9-Hydrolase (rxn00302_c), EC 3.5.4.16
   H2O + GTP -> Formamidopyrimidine nucleoside triphosphate + H+  (cytosol)
   Genes: mtu:Rv3609c or fnf:BSQ88_09570

8. Formamidopyrimidine Nucleoside Triphosphate Amidohydrolase (rxn03419_c), EC 3.5.4.16
   H2O + Formamidopyrimidine nucleoside triphosphate <-> 2,5-Diaminopyrimidine nucleoside triphosphate + Formate + H+  (cytosol)
   Genes: mtu:Rv3609c or fnf:BSQ88_09570

9. 2,5-Diaminopyrimidine Nucleoside Triphosphate Mutase (rxn03421_c), EC 3.5.4.16
   2,5-Diaminopyrimidine nucleoside triphosphate <-> 2,5-Diamino-6-(5'-triphosphoryl-3',4'-trihydroxy-2'-oxopentyl)- amino-4-oxopyrimidine  (cytosol)
   Genes: mtu:Rv3609c or fnf:BSQ88_09570

10. 2-Amino-4-Hydroxy-6-(Erythro-1,2,3-Trihydroxypropyl) Dihydropteridine Triphosphate Hydrolase (rxn03174_c), EC 3.5.4.16
   2,5-Diamino-6-(5'-triphosphoryl-3',4'-trihydroxy-2'-oxopentyl)- amino-4-oxopyrimidine -> H2O + 7,8-Dihydroneopterin 3'-triphosphate  (cytosol)
   Genes: mtu:Rv3609c or fnf:BSQ88_09570

11. 2-Amino-4-Hydroxy-6-(Erythro-1,2,3-Trihydroxypropyl) Dihydropteridine Triphosphate Phosphohydrolase (Alkaline Optimum) (rxn03167_c), EC 3.1.3.1
   7,8-Dihydroneopterin 3'-triphosphate + 3 H2O -> 3 Phosphate + 2 H+ + Dihydroneopterin  (cytosol)
   Genes: llm:llmg_1854 or bac:BamMC406_4384

12. Dihydroneopterin Aldolase (rxn30368_c), EC 4.1.2.25
   Dihydroneopterin <-> Glycolaldehyde + 6-hydroxymethyl dihydropterin  (cytosol)
   Genes: mtu:Rv3607c

13. 2-amino-4-hydroxy-6-hydroxymethyldihydropteridine diphosphokinase (rxn30396_c), EC 2.7.6.3
   ATP + 6-hydroxymethyl dihydropterin <-> AMP + 2 H+ + 2-Amino-4-hydroxy-6-hydroxymethyl-7-8-dihydropteridinediphosphate  (cytosol)
   Genes: mtu:Rv3606c